Nitrogen cycle - Streptomyces yangpuensis
KEGG pathway syan01310
Organism: Streptomyces yangpuensis (Prokaryotes > Bacteria > Actinomycetota > Streptomyces)
The steps and any description are KEGG's general ones. This genome's genes are matched to them by orthology.
Class: Pathway map

## Assimilatory nitrate reduction, nitrate => ammonia (module M00531, partly present)
1. Nitrate => Nitrite. Nitrite + Acceptor + H2O <=> Nitrate + Reduced acceptor (R00798, EC 1.7.99.-). Catalysed by assimilatory nitrate reductase electron transfer subunit: NRK68_11260; assimilatory nitrate reductase catalytic subunit: NRK68_11200.
2. Nitrite => Ammonia. Ammonia + 3 NAD+ + 2 H2O <=> Nitrite + 3 NADH + 3 H+ (R00787, EC 1.7.1.15). Catalysed by nitrite reductase (NADH) large subunit: nirB (NRK68_11265); nitrite reductase (NADH) small subunit: nirD (NRK68_11270).
